One subsystem of Pseudomonas putida KT2440 merged with RP_model_1_4 (brsynth/rptools), a genome-scale metabolic model of Pseudomonas putida KT2440: 4 reactions and 6 genes.

reaction | equation | compartment | EC | gene rule | PMID
R2460D271 | H2O + (2E)-butenoyl-CoA ⇌ (3S)-hydroxybutanoyl-CoA | cytoplasm | 4.2.1.150, 4.2.1.17, 4.2.1.55 | FADB_PSEPK or Q88KS2_PSEPK | -
RDE884053 | (3S)-hydroxybutanoyl-CoA + NAD(+) → H(+) + NADH + acetoacetyl-CoA | cytoplasm | 1.1.1.35 | FADB_PSEPK or Q88KS5_PSEPK | -
R43732CB3_1 | CoA + acetoacetyl-CoA → 2 acetyl-CoA | cytoplasm | 2.3.1.9 | FADA_PSEPK or Q88KS4_PSEPK | -
R43732CB3_2 | CoA + acetoacetyl-CoA ⇌ 2 acetyl-CoA | cytoplasm | 2.3.1.9 | Q88L84_PSEPK | -

Subsystem: metacyc:L-glutamate degradation V (via hydroxyglutarate)